SRR9220216.asm1 (Gibbons-Lab/2021_microbiome_course_data): Transport, solvent extrusion
Organism: an organism or community that the file does not name
18 reactions and 10 genes.
The model file names no subsystems; reactions are grouped by the subsystem or pathway that their identifiers have in BiGG, VMH, KEGG or MetaCyc, so a group may be only a fragment of its pathway.

- Ampicillin [cytosol] + H+ [periplasm] -> Ampicillin [extracellular space] + H+ [cytosol]. Ampicilin  transport out via proton antiport TtgABC system  cytoplasmexternal, encoded by (k141_258_17 and k141_258_18 and k141_89_13) or (k141_84_28 and k141_84_29 and k141_84_30).
- Ampicillin [periplasm] + H+ [periplasm] -> Ampicillin [extracellular space] + H+ [cytosol]. Ampicilin  transport out via proton antiport TtgABC system  periplasmexternal, encoded by (k141_258_17 and k141_258_18 and k141_89_13) or (k141_84_28 and k141_84_29 and k141_84_30).
- Chloramphenicol [cytosol] + H+ [periplasm] -> Chloramphenicol [extracellular space] + H+ [cytosol]. Chloramphenicol extrusion, encoded by (k141_258_17 and k141_258_18 and k141_89_13) or (k141_84_28 and k141_84_29 and k141_84_30).
- ATP [cytosol] + Chloramphenicol [cytosol] + H2O [cytosol] -> ADP [cytosol] + Chloramphenicol [extracellular space] + H+ [cytosol] + Phosphate [cytosol]. Chloramphenicol extrusion via ABC system, encoded by k141_262_10.
- Formaldehyde [cytosol] + H+ [periplasm] -> Formaldehyde [extracellular space] + H+ [cytosol]. Formaldehyde extrusion pump, encoded by k141_135_18 and k141_258_18.
- Formaldehyde [cytosol] + H+ [periplasm] -> Formaldehyde [periplasm] + H+ [cytosol]. Formaldehyde extrusion  pp, encoded by k141_113_19.
- H+ [periplasm] + Indole [cytosol] -> H+ [cytosol] + Indole [extracellular space]. Indole transport out via proton antiport  cytosolexternal, encoded by (k141_258_17 and k141_258_18 and k141_89_13) or (k141_84_28 and k141_84_29 and k141_84_30).
- H+ [periplasm] + Indole [periplasm] -> H+ [cytosol] + Indole [extracellular space]. Indole transport out via proton antiport  periplasmexternal, encoded by (k141_258_17 and k141_258_18 and k141_89_13) or (k141_84_28 and k141_84_29 and k141_84_30).
- H+ [periplasm] + M-Xylene [cytosol] -> H+ [cytosol] + M-Xylene [extracellular space]. M xylene  transport out via proton antiport  cytosolexternal, encoded by (k141_258_17 and k141_258_18 and k141_89_13) or (k141_84_28 and k141_84_29 and k141_84_30).
- H+ [periplasm] + M-Xylene [periplasm] -> H+ [cytosol] + M-Xylene [extracellular space]. M xylene transport out via proton antiport  periplasmexternal, encoded by (k141_258_17 and k141_258_18 and k141_89_13) or (k141_84_28 and k141_84_29 and k141_84_30).
- ATP [cytosol] + H2O [cytosol] + Phenylethyl alcohol [cytosol] -> ADP [cytosol] + H+ [cytosol] + Phenylethyl alcohol [extracellular space] + Phosphate [cytosol]. Phenylethanol extrusiont via ABC system, encoded by k141_262_10.
- H+ [periplasm] + P-methyltoluene [cytosol] -> H+ [cytosol] + P-methyltoluene [extracellular space]. P xylene  transport out via proton antiport  cytosolexternal, encoded by (k141_258_17 and k141_258_18 and k141_89_13) or (k141_84_28 and k141_84_29 and k141_84_30).
- H+ [periplasm] + P-methyltoluene [periplasm] -> H+ [cytosol] + P-methyltoluene [extracellular space]. P xylene transport out via proton antiport  periplasmexternal, encoded by (k141_258_17 and k141_258_18 and k141_89_13) or (k141_84_28 and k141_84_29 and k141_84_30).
- H+ [periplasm] + Toluene [cytosol] -> H+ [cytosol] + Toluene [extracellular space]. Toluene  transport out via proton antiport  cytosolexternal, encoded by (k141_258_17 and k141_258_18 and k141_89_13) or (k141_84_28 and k141_84_29 and k141_84_30).
- H+ [periplasm] + Toluene [cytosol] -> H+ [cytosol] + Toluene [periplasm]. Toluene  transport out via proton antiport  cytosolperiplasm, encoded by k141_265_40.
- H+ [periplasm] + Toluene [periplasm] -> H+ [cytosol] + Toluene [extracellular space]. Toluene transport out via proton antiport  periplasmexternal, encoded by (k141_258_17 and k141_258_18 and k141_89_13) or (k141_84_28 and k141_84_29 and k141_84_30).
- H+ [periplasm] + Tetracycline [cytosol] -> H+ [cytosol] + Tetracycline [extracellular space]. Tetracycline transport via TtgABC  system, encoded by (k141_258_17 and k141_258_18 and k141_89_13) or (k141_84_28 and k141_84_29 and k141_84_30).
- H+ [periplasm] + Tetracycline [cytosol] -> H+ [cytosol] + Tetracycline [periplasm]. Tetracycline Efflux  MSF, encoded by k141_265_40.

Genes: k141_258_17, k141_258_18, k141_89_13, k141_84_28, k141_84_29, k141_84_30, k141_262_10, k141_135_18, k141_113_19, k141_265_40